Pathway: Nucleotide excision repair - Legionella pneumophila Paris (serogroup 1)
KEGG pathway lpp03420
Organism: Legionella pneumophila Paris (serogroup 1) (Prokaryotes > Bacteria > other Gammaproteobacteria > Legionella)
Projected from a reference pathway through KEGG orthologs, so not all of it need apply to this organism.
Class: Genetic Information Processing > Replication and repair

Nucleotide excision repair (NER) is a mechanism to recognize and repair bulky DNA damage caused by compounds, environmental carcinogens, and exposure to UV-light. In humans hereditary defects in the NER pathway are linked to at least three diseases: xeroderma pigmentosum (XP), Cockayne syndrome (CS), and trichothiodystrophy (TTD). The repair of damaged DNA involves at least 30 polypeptides within two different sub-pathways of NER known as transcription-coupled repair (TCR-NER) and global genome repair (GGR-NER). TCR refers to the expedited repair of lesions located in the actively transcribed strand of genes by RNA polymerase II (RNAP II). In GGR-NER the first step of damage recognition involves XPC-hHR23B complex together with XPE complex (in prokaryotes, uvrAB complex). The following steps of GGR-NER and TCR-NER are similar.

Genes
- uvrB (lpp0086): excinuclease ABC subunit B [K03702]
- polA (lpp0113): DNA polymerase I [K02335; EC 2.7.7.7]
- uvrA (lpp0451): excinuclease ABC subunit A [K03701]
- mfd (lpp1016): Transcription-repair coupling factor [K03723; EC 5.6.2.4]
- lig (lpp1020): DNA ligase [K01972; EC 6.5.1.2]
- uvrD (lpp1806): DNA helicase II [K03657; EC 5.6.2.4]
- uvrC (lpp2698): hypothetical protein [K03703]

Related pathways
- RNA polymerase
